One subsystem of 445971.6 (emmamglass/ProbioticsAndWomensHealth), a genome-scale metabolic model of Anaerofustis stercorihominis DSM 17244: 4 reactions and 5 genes.
The model file names no subsystems; reactions are grouped by the subsystem or pathway that their identifiers have in BiGG, VMH, KEGG or MetaCyc, so a group may be only a fragment of its pathway.
Identifiers like let:O77CONTIG1_04657 are KEGG genes, often of other species, which seem to stand in for this genome's matching genes.

1. 1,4-alpha-D-Glucan:orthophosphate alpha-D-glucosyltransferase, EC 2.4.1.1
   Glucose-1-phosphate + Amylose <=> Starch + Phosphate  (cytosol)
   Genes: let:O77CONTIG1_04657 or cpf:CPF_1087

2. Beta-Fructofuranosidase, EC 3.2.1.26
   6-Phosphosucrose + H2O <=> D-glucose-6-phosphate + D-Fructose  (cytosol)
   Genes: cthd:CDO33_13035

3. R06088, EC 3.2.1.20, 3.2.1.26, 3.2.1.48
   Sucrose + H2O <=> ALPHA-D-GLUCOSE + FRUCTOSE  (cytosol)
   Genes: cthd:CDO33_13035

4. beta-D-Glucose 1-phosphate 1,6-phosphomutase, EC 5.4.2.6
   beta-D-Glucose 1-phosphate <=> beta-D-Glucose 6-phosphate  (cytosol)
   Genes: mds:MDIS_02905 or lte:JMUB4039_1531

Subsystem: Starch and sucrose metabolism